One subsystem of Skeletal Muscle ['T3(81403)'] (ACabbia/tissueModels-distance), a genome-scale metabolic model of an organism or community that the file does not name: 14 reactions and 4 genes.
The model file names no subsystems; reactions are grouped by the subsystem or pathway that their identifiers have in BiGG, VMH, KEGG or MetaCyc, so a group may be only a fragment of its pathway.

reaction | equation | compartment | EC | gene rule | PMID
3-(4-hydroxyphenyl-)lactate formation | 3-(4-hydroxyphenyl)pyruvate + H+ + NADH(2-) → 3-(4-hydroxyphenyl)lactate + NAD(1-) | mitochondrion | 1.1.1.222, 1.1.1.237 | - | -
4-hydroxycinnamate formation | 3-(4-hydroxyphenyl)lactate → trans-4-coumarate + H2O | mitochondrion | 4.2.1.- | - | -
p-coumaroyl-CoA formation | trans-4-coumarate + ATP(4-) + coenzyme A(4-) → AMP(2-) + 4-coumaroyl-CoA(4-) + diphosphate(3-) | mitochondrion | 6.2.1.12 | - | -
4-hydroxybenzoyl-CoA formation | coenzyme A(4-) + 4-coumaroyl-CoA(4-) + H2O + NAD(1-) → 4-hydroxybenoyl-CoA + acetyl-CoA(4-) + H+ + NADH(2-) | mitochondrion | - | - | -
4-hydroxybenzoate formation | 4-hydroxybenoyl-CoA + H2O → 4-hydroxybenzoate + coenzyme A(4-) + H+ | mitochondrion | 3.1.2.23 | - | -
Hydroxybenzoate Decaprenyltransferase | 4-hydroxybenzoate + all trans Decaprenyl diphosphate → 4-hydroxy-3-all-trans-decaprenylbenzoic acid + diphosphate(3-) | mitochondrion | 2.5.1.39 | HGNC:25223 | -
Hydroxylation of 3-Decaprenyl-4-hydroxybenzoate (NADH) | 4-hydroxy-3-all-trans-decaprenylbenzoic acid + H+ + NADH(2-) + dioxygen → 3-decaprenyl-4,5-dihydroxybenzoic acid + H2O + NAD(1-) | mitochondrion | - | - | -
dihydroxydecaprenylbenzoate methyltransferase | 3-decaprenyl-4,5-dihydroxybenzoic acid + S-adenosyl-L-methionine → 3-decaprenyl-4-hydroxy-5-methoxybenzoic acid + S-adenosyl-L-homocysteine + H+ | mitochondrion | - | HGNC:18175 | -
3-Decaprenyl-4-hydroxy-5-methoxybenzoate  decarboxylation | 3-decaprenyl-4-hydroxy-5-methoxybenzoic acid + H+ → 2-decaprenyl-6-methoxyphenol + CO2 | mitochondrion | 4.1.1 | - | -
Ubiquinone biosynthesis monooxgenase COQ6 | 2-decaprenyl-6-methoxyphenol + dioxygen → 2-decaprenyl-6-methoxy-1,4-benzoquinone + H2O | mitochondrion | - | HGNC:20233 | -
Ubiquinone biosynthesis methyltransferase COQ5 | 2-decaprenyl-6-methoxy-1,4-benzoquinone + S-adenosyl-L-methionine → 2-decaprenyl-6-methoxy-3-methyl-1,4-benzoquinone + S-adenosyl-L-homocysteine + H+ | mitochondrion | - | - | -
Ubiquinone biosynthesis COQ7 | 2-decaprenyl-6-methoxy-3-methyl-1,4-benzoquinone + H+ + NADPH(4-) + dioxygen → 2-decaprenyl-5-hydroxy-6-methoxy-3-methyl-1,4-benzoquinone + H2O + NADP(3-) | mitochondrion | - | HGNC:2244 | -
methyltransferase COQ3 | 2-decaprenyl-5-hydroxy-6-methoxy-3-methyl-1,4-benzoquinone + S-adenosyl-L-methionine → S-adenosyl-L-homocysteine + H+ + coenzyme Q10 | mitochondrion | - | HGNC:18175 | -
Hydroxylation of 3-Decaprenyl-4-hydroxybenzoate (NADPH) | 4-hydroxy-3-all-trans-decaprenylbenzoic acid + H+ + NADPH(4-) + dioxygen → 3-decaprenyl-4,5-dihydroxybenzoic acid + H2O + NADP(3-) | mitochondrion | - | - | -

Genes: HGNC:18175, HGNC:20233, HGNC:2244, HGNC:25223

Subsystem: Ubiquinone Biosynthesis